One subsystem of Ponti (uditakankananonononono/mega27-02-virtual-cell), a genome-scale metabolic model of an organism or community that the file does not name: 6 reactions and 2 genes.
The model file names no subsystems; reactions are grouped by the subsystem or pathway that their identifiers have in BiGG, VMH, KEGG or MetaCyc, so a group may be only a fragment of its pathway.

reaction | equation | compartment | EC | gene rule | PMID
Coniferyl alcohol dehydrogenase | Coniferol + NAD+ -> Coniferyl aldehyde + H+ + NADH | cytosol | - | CA264_07140 | -
Coniferyl aldehyde dehydrogenase | Coniferyl aldehyde + H2O + NAD+ -> Ferulate + 2 H+ + NADH | cytosol | 1.2.1.68 | - | -
3-oxoadipate enol-lactone hydrolase | 5-Oxo-4,5-dihydrofuran-2-acetate + H2O -> 3-Oxoadipate + H+ | cytosol | 3.1.1.24 | CA264_16600 | -
3-oxoadipate CoA-transferase | 3-Oxoadipate + Succinyl-CoA -> 3-Oxoadipyl-CoA + Succinate | cytosol | 2.8.3.6 | - | -
Protocatechuate 3 4 dioxygenase | 3,4-Dihydroxybenzoate + O2 -> Cis,cis-Butadiene-1,2,4-tricarboxylate + 2 H+ | cytosol | 1.13.11.3 | - | -
3 carboxy cis cis muconate cycloisomerase | Cis,cis-Butadiene-1,2,4-tricarboxylate + H+ -> 4-Carboxymuconolactone | cytosol | 5.5.1.2 | - | -

Genes: CA264_07140, CA264_16600

Subsystem: Aromatic Compounds Degradation, B Ketoadipate pathway